JX_bin_33_pep (JianfengLiu1/Biohydrogen_GEMs_iMeta): Nucleotide Salvage Pathway
Organism: an organism or community that the file does not name
32 reactions and 11 genes.
The model file names no subsystems; reactions are grouped by the subsystem or pathway that their identifiers have in BiGG, VMH, KEGG or MetaCyc, so a group may be only a fragment of its pathway.

1. Adentylate kinase (GTP), EC 2.7.4.10, 2.7.4.4
   AMP + GTP <-> ADP + GDP  (cytosol)
   Rhea 29863, 29864; MetaNetX MNXR95452

2. AMP nucleosidase, EC 3.2.2.4
   AMP + H2O -> Adenine + Alpha-D-Ribose 5-phosphate  (cytosol)
   MetaNetX MNXR95827

3. Adenine phosphoribosyltransferase, EC 2.4.2.7, 2.4.2.8
   Adenine + 5-Phospho-alpha-D-ribose 1-diphosphate -> AMP + Diphosphate  (cytosol)
   Genes: JX_bin_33_GM000571
   Rhea 16609, 16610; KEGG R00190; MetaNetX MNXR95482

4. Cytidylate kinase (CMP), EC 2.7.4.14, 2.7.4.25
   ATP + CMP <-> ADP + CDP  (cytosol)
   Genes: JX_bin_33_GM001280
   Rhea 11600, 11601; KEGG R00512; MetaNetX MNXR97047

5. Nucleoside-diphosphate kinase (ATP:CDP), EC 2.7.4.6
   ATP + CDP <-> ADP + CTP  (cytosol)
   Genes: JX_bin_33_GM000909
   Rhea 25237, 25238; KEGG R00570; MetaNetX MNXR101936

6. Nucleoside-triphosphatase (CTP), EC 3.6.1.15, 3.6.1.5
   CTP + H2O -> CDP + H+ + Phosphate  (cytosol)
   Genes: JX_bin_33_GM000374
   Rhea 29387, 29388; KEGG R00569; MetaNetX MNXR102045

7. Ribonucleoside-diphosphate reductase (CDP), EC 1.17.4.1
   CDP + Reduced thioredoxin -> DCDP + H2O + Oxidized thioredoxin  (cytosol)
   Genes: JX_bin_33_GM001014
   KEGG R02024; MetaNetX MNXR104064

8. Nucleoside-diphosphate kinase (ATP:dCDP), EC 2.7.4.6
   ATP + DCDP <-> ADP + DCTP  (cytosol)
   Genes: JX_bin_33_GM000909
   Rhea 27678, 27679; KEGG R02326; MetaNetX MNXR101939

9. DCTP deaminase, EC 3.5.4.13
   DCTP + H2O + H+ -> DUTP + Ammonium  (cytosol)
   Genes: JX_bin_33_GM000269
   Rhea 22680, 22681; KEGG R02325; MetaNetX MNXR97201

10. Nucleoside-diphosphate kinase (ATP:dUDP), EC 2.7.4.6
   ATP + DUDP <-> ADP + DUTP  (cytosol)
   Genes: JX_bin_33_GM000909
   Rhea 28582, 28583; KEGG R02331; MetaNetX MNXR101938

11. Ribonucleoside triphosphate reductase  CTP, EC 1.17.4.2
   CTP + Reduced thioredoxin -> DCTP + H2O + Oxidized thioredoxin  (cytosol)
   Genes: JX_bin_33_GM000923
   KEGG R02022; MetaNetX MNXR104076

12. Guanine phosphoribosyltransferase, EC 2.4.2.22, 2.4.2.7, 2.4.2.8
   Guanine + 5-Phospho-alpha-D-ribose 1-diphosphate -> GMP + Diphosphate  (cytosol)
   Genes: JX_bin_33_GM000571
   Rhea 25424, 25425; KEGG R01229; MetaNetX MNXR100409

13. Guanylate kinase (GMP:ATP), EC 2.7.4.8
   ATP + GMP <-> ADP + GDP  (cytosol)
   Rhea 20780, 20781; KEGG R00332; MetaNetX MNXR100144

14. 5'-nucleotidase (GMP), EC 3.1.3.5
   GMP + H2O -> Guanosine + Phosphate  (cytosol)
   Genes: JX_bin_33_GM001066
   Rhea 27714, 27715; KEGG R01227; MetaNetX MNXR100381

15. Nucleoside-diphosphate kinase (ATP:GDP), EC 2.7.4.6
   ATP + GDP <-> ADP + GTP  (cytosol)
   Genes: JX_bin_33_GM000909
   Rhea 27686, 27687; KEGG R00330; MetaNetX MNXR96119

16. Nucleoside-diphosphate kinase (ATP:UDP), EC 2.7.4.6
   ATP + UDP <-> ADP + UTP  (cytosol)
   Genes: JX_bin_33_GM000909
   Rhea 25098, 25099; KEGG R00156; MetaNetX MNXR101935

17. Ribonucleoside triphosphate reductase  UTP, EC 1.17.4.2
   Reduced thioredoxin + UTP -> DUTP + H2O + Oxidized thioredoxin  (cytosol)
   Genes: JX_bin_33_GM000923
   KEGG R02023; MetaNetX MNXR104079

18. Nicotinate-nucleotide adenylyltransferase, EC 2.7.7.1, 2.7.7.18
   ATP + H+ + Nicotinate D-ribonucleotide <-> Deamino-NAD+ + Diphosphate  (cytosol)
   Genes: JX_bin_33_GM000700
   Rhea 22860, 22861; KEGG R03005; MetaNetX MNXR101978

19. 5'-nucleotidase (AMP), EC 3.1.3.5
   AMP + H2O -> Adenosine + Phosphate  (cytosol)
   Genes: JX_bin_33_GM001066
   Rhea 29375, 29376; KEGG R00183; MetaNetX MNXR102037

20. Nucleoside-triphosphatase (GTP), EC 3.6.1.15, 3.6.1.5, 3.6.5.1, 3.6.5.2, 3.6.5.3, 3.6.5.4, 3.6.5.5, 3.6.5.6
   GTP + H2O -> GDP + H+ + Phosphate  (cytosol)
   Genes: JX_bin_33_GM000374 or JX_bin_33_GM001448
   Rhea 19669, 19670; KEGG R00335; MetaNetX MNXR102043

21. Ribonucleoside-diphosphate reductase (ADP), EC 1.17.4.1
   ADP + Reduced thioredoxin -> DADP + H2O + Oxidized thioredoxin  (cytosol)
   Genes: JX_bin_33_GM001014
   KEGG R02017; MetaNetX MNXR104060

22. Nucleoside-diphosphate kinase (ATP:dADP), EC 2.7.4.6
   ATP + DADP <-> ADP + DATP  (cytosol)
   Genes: JX_bin_33_GM000909
   Rhea 27674, 27675; KEGG R01137; MetaNetX MNXR101940

23. Ribonucleoside-diphosphate reductase (GDP), EC 1.17.4.1
   GDP + Reduced thioredoxin -> DGDP + H2O + Oxidized thioredoxin  (cytosol)
   Genes: JX_bin_33_GM001014
   KEGG R02019; MetaNetX MNXR104062

24. Nucleoside-diphosphate kinase (ATP:dGDP), EC 2.7.4.6
   ATP + DGDP <-> ADP + DGTP  (cytosol)
   Genes: JX_bin_33_GM000909
   Rhea 27690, 27691; KEGG R01857; MetaNetX MNXR96118

25. Ribonucleoside-diphosphate reductase (UDP), EC 1.17.4.1
   Reduced thioredoxin + UDP -> DUDP + H2O + Oxidized thioredoxin  (cytosol)
   Genes: JX_bin_33_GM001014
   KEGG R02018; MetaNetX MNXR104066

26. Uridylate kinase (dUMP), EC 2.7.4.13, 2.7.4.4, 2.7.4.9
   ATP + DUMP <-> ADP + DUDP  (cytosol)
   Rhea 30655, 30656; KEGG R02098; MetaNetX MNXR105160

27. Ribonucleoside triphosphate reductase  ATP, EC 1.17.4.2
   ATP + Reduced thioredoxin -> DATP + H2O + Oxidized thioredoxin  (cytosol)
   Genes: JX_bin_33_GM000923
   KEGG R02014; MetaNetX MNXR104070

28. Ribonucleoside triphosphate reductase  GTP, EC 1.17.4.2
   GTP + Reduced thioredoxin -> DGTP + H2O + Oxidized thioredoxin  (cytosol)
   Genes: JX_bin_33_GM000923
   KEGG R02020; MetaNetX MNXR104073

29. Thymidine kinase (ATP:thymidine), EC 2.7.1.145, 2.7.1.21
   ATP + Thymidine -> ADP + DTMP + H+  (cytosol)
   Genes: JX_bin_33_GM000999
   Rhea 19129, 19130; KEGG R01567; MetaNetX MNXR104885

30. DTMP kinase, EC 2.7.4.12, 2.7.4.13, 2.7.4.9
   ATP + DTMP <-> ADP + DTDP  (cytosol)
   Genes: JX_bin_33_GM000999
   Rhea 13517, 13518; KEGG R02094; MetaNetX MNXR97804

31. Nucleoside-diphosphate kinase (ATP:dTDP), EC 2.7.4.6
   ATP + DTDP <-> ADP + DTTP  (cytosol)
   Genes: JX_bin_33_GM000909
   Rhea 27682, 27683; KEGG R02093; MetaNetX MNXR101937

32. UMP kinase, EC 2.7.4.14, 2.7.4.22, 2.7.4.4
   ATP + UMP <-> ADP + UDP  (cytosol)
   Rhea 24400, 24401; KEGG R00158; MetaNetX MNXR105118

Genes: JX_bin_33_GM000571, JX_bin_33_GM001280, JX_bin_33_GM000269, JX_bin_33_GM000999, JX_bin_33_GM000909, JX_bin_33_GM000700, JX_bin_33_GM001066, JX_bin_33_GM000374, JX_bin_33_GM001448, JX_bin_33_GM001014, JX_bin_33_GM000923